Proline, 4-hydroxyproline uptake and utilization in Acinetobacter baumannii ATCC 17978
Subsystem of Acinetobacter_baumannii_ATCC_17978_SEED_model (yw595/SEED), a genome-scale metabolic model of Acinetobacter baumannii ATCC 17978. It holds 8 reactions and 5 genes.

1. L-Glutamate 5-semialdehyde:NAD+ oxidoreductase, EC 1.5.1.12
   H2O + NAD + L-Glutamate5-semialdehyde <-> NADH + L-Glutamate + 2 H+  (cytosol)
   Genes: peg.1584

2. Proline dehydrogenase, EC 1.5.99.8
   FAD + L-Proline <-> FADH2 + 1-Pyrroline-5-carboxylate  (cytosol)
   Genes: peg.1584

3. D-Proline:oxygen oxidoreductase (deaminating), EC 1.4.3.3
   O2 + D-Proline -> H2O2 + 1-Pyrroline-2-carboxylate  (cytosol)
   Genes: peg.1375

4. trans-4-Hydroxy-L-proline 2-epimerase, EC 5.1.1.8
   trans-4-Hydroxy-L-proline <-> cis-4-Hydroxy-D-proline  (cytosol)
   Genes: peg.1374

5. cis-4-Hydroxy-D-proline:oxygen oxidoreductase (deaminating), EC 1.4.3.3
   O2 + cis-4-Hydroxy-D-proline -> H2O2 + 1-Pyrroline-4-hydroxy-2-carboxylate  (cytosol)
   Genes: peg.1375

6. 1-Pyrroline-4-hydroxy-2-carboxylate aminohydrolase (decyclizing), EC 3.5.4.22
   H2O + H+ + 1-Pyrroline-4-hydroxy-2-carboxylate <-> NH3 + 2,5-Dioxopentanoate  (cytosol)
   Genes: peg.1371

7. 2,5-dioxopentanoate:NADP+ 5-oxidoreductase, EC 1.2.1.26
   H2O + NADP + 2,5-Dioxopentanoate <-> NADPH + 2-Oxoglutarate + 2 H+  (cytosol)
   Genes: peg.1380

8. trans-4-Hydroxy-L-proline:NAD+ oxidoreductase, EC 1.5.1.12
   FAD + trans-4-Hydroxy-L-proline <-> FADH2 + 3-Hydroxy-L-1-pyrroline-5-carboxylate  (cytosol)
   Genes: peg.1584

Genes: peg.1375, peg.1380, peg.1584, peg.1374, peg.1371